Mismatch repair - Rhodococcus sp. PD04
KEGG pathway rhpd03430
Organism: Rhodococcus sp. PD04 (Prokaryotes > Bacteria > Actinomycetota > Rhodococcus)
Genes are placed on KEGG's reference pathway by orthology. The organism may not use every step.
Only part of this genome's gene assignments is listed here.
Class: Genetic Information Processing > Replication and repair

[Genes]
- ligA (U9J23_15550): (GenBank) NAD-dependent DNA ligase LigA [K01972; EC 6.5.1.2]
- dnaE (U9J23_14345): (GenBank) DNA polymerase III subunit alpha [K02337; EC 2.7.7.7]
- dnaE (U9J23_27590): (GenBank) DNA polymerase III subunit alpha [K02337; EC 2.7.7.7]
- dnaN (U9J23_00010): (GenBank) DNA polymerase III subunit beta [K02338; EC 2.7.7.7]
- holA (U9J23_15270): (GenBank) DNA polymerase III subunit delta [K02340; EC 2.7.7.7]
- U9J23_02220: DNA polymerase III subunit delta' [K02341; EC 2.7.7.7]
- U9J23_07335: TerD family protein [K02342; EC 2.7.7.7]
- U9J23_14615: DEDD exonuclease domain-containing protein [K02342; EC 2.7.7.7]
- U9J23_21630: 3'-5' exonuclease [K02342; EC 2.7.7.7]
- U9J23_22285: exonuclease domain-containing protein [K02342; EC 2.7.7.7]
- U9J23_01715: DNA polymerase III subunit gamma and tau [K02343; EC 2.7.7.7]
- xseA (U9J23_05875): (GenBank) exodeoxyribonuclease VII large subunit [K03601; EC 3.1.11.6]
- U9J23_05870: exodeoxyribonuclease VII small subunit [K03602; EC 3.1.11.6]
- pcrA (U9J23_05045): (GenBank) DNA helicase PcrA [K03657; EC 5.6.2.4]
- U9J23_16060: ATP-dependent DNA helicase UvrD2 [K03657; EC 5.6.2.4]
- U9J23_16090: UvrD-helicase domain-containing protein [K03657; EC 5.6.2.4]
